SRR9220414.asm1 (Gibbons-Lab/2021_microbiome_course_data): Cell Envelope Biosynthesis
Organism: an organism or community that the file does not name
49 reactions and 25 genes.
The model file names no subsystems; reactions are grouped by the subsystem or pathway that their identifiers have in BiGG, VMH, KEGG or MetaCyc, so a group may be only a fragment of its pathway.

1. D-alanine-D-alanine ligase (reversible) (ALAALAr), EC 6.3.2.4
   2 D-Alanine + ATP <-> ADP + D-Alanyl-D-alanine + H+ + Phosphate  (cytosol)
   Genes: k141_1_83

2. UDP-N-acetylmuramoyl-L-alanyl-D-glutamyl-meso-2,6-diaminopimeloyl-D-alanyl-D-alanine synthetase (UGMDDS), EC 6.3.2.10
   D-Alanyl-D-alanine + ATP + UDP-N-acetylmuramoyl-L-alanyl-D-gamma-glutamyl-meso-2,6-diaminopimelate -> ADP + H+ + Phosphate + UDP-N-acetylmuramoyl-L-alanyl-D-glutamyl-meso-2,6-diaminopimeloyl-D-alanyl-D-alanine  (cytosol)
   Genes: k141_41_29

3. Phospho-N-acetylmuramoyl-pentapeptide-transferase (meso-2,6-diaminopimelate) (PAPPT3), EC 2.7.8.13
   Undecaprenyl phosphate + UDP-N-acetylmuramoyl-L-alanyl-D-glutamyl-meso-2,6-diaminopimeloyl-D-alanyl-D-alanine -> Undecaprenyl-diphospho-N-acetylmuramoyl-L-alanyl-D-glutamyl-meso-2,6-diaminopimeloyl-D-alanyl-D-alanine + UMP  (cytosol)
   Genes: k141_41_30

4. UDP-N-acetylglucosamine-N-acetylmuramyl-(pentapeptide)pyrophosphoryl-undecaprenol N-acetylglucosamine transferase (UAGPT3), EC 2.4.1.227
   UDP-N-acetyl-D-glucosamine + Undecaprenyl-diphospho-N-acetylmuramoyl-L-alanyl-D-glutamyl-meso-2,6-diaminopimeloyl-D-alanyl-D-alanine -> H+ + Undecaprenyl-diphospho-N-acetylmuramoyl-(N-acetylglucosamine)-L-ala-D-glu-meso-2,6-diaminopimeloyl-D-ala-D-ala + UDP  (cytosol)
   Genes: k141_41_33

5. Ethanolamine ammonia-lyase (ETHAAL), EC 4.3.1.7
   Ethanolamine -> Acetaldehyde + Ammonium  (cytosol)

6. Fatty-acid-CoA ligase (decanoate transport via vectoral Co-A coupling) (FACOAL100t2pp)
   ATP [cytosol] + CoA [cytosol] + Decanoate (n-C10:0) [periplasm] + H+ [periplasm] -> AMP [cytosol] + Decanoyl-CoA (n-C10:0CoA) [cytosol] + H+ [cytosol] + Diphosphate [cytosol]
   Genes: k141_23_14 or k141_53_113 or k141_6_3

7. Fatty-acid-CoA thioesterase (decanoate) (FACOAE100), EC 3.1.2.2
   Decanoyl-CoA (n-C10:0CoA) + H2O -> CoA + Decanoate (n-C10:0) + H+  (cytosol)
   Genes: k141_67_6

8. Fatty-acid-CoA ligase (dodecanoate transport via vectoral Co-A coupling) (FACOAL120t2pp)
   ATP [cytosol] + CoA [cytosol] + Dodecanoate (n-C12:0) [periplasm] + H+ [periplasm] -> AMP [cytosol] + Dodecanoyl-CoA (n-C12:0CoA) [cytosol] + H+ [cytosol] + Diphosphate [cytosol]
   Genes: k141_23_14 or k141_53_113 or k141_6_3

9. Fatty-acid-CoA thioesterase (dodecanoate) (FACOAE120), EC 3.1.2.2
   Dodecanoyl-CoA (n-C12:0CoA) + H2O -> CoA + Dodecanoate (n-C12:0) + H+  (cytosol)
   Genes: k141_67_6

10. Acyl-[acyl-carrier-protein] synthetase  (n-C12:0) (AACPS7), EC 6.2.1.
   Acyl carrier protein + ATP + Dodecanoate (n-C12:0) -> AMP + Dodecanoyl-ACP (n-C12:0ACP) + Diphosphate  (cytosol)
   Genes: k141_1_163

11. Fatty-acyl-ACP hydrolase (FA120ACPHi), EC 3.1.2.21
   Dodecanoyl-ACP (n-C12:0ACP) + H2O -> Acyl carrier protein + Dodecanoate (n-C12:0) + H+  (cytosol)
   Genes: k141_5_11

12. Acyl-[acyl-carrier-protein] synthetase  (n-C14:1) (AACPS2), EC 6.2.1.20
   Acyl carrier protein + ATP + Tetradecenoate (n-C14:1) -> AMP + Diphosphate + Cis-tetradec-7-enoyl-[acyl-carrier protein] (n-C14:1)  (cytosol)
   Genes: k141_1_163

13. Fatty-acyl-ACP hydrolase (FA141ACPHi), EC 3.1.2.14
   H2O + Cis-tetradec-7-enoyl-[acyl-carrier protein] (n-C14:1) -> Acyl carrier protein + H+ + Tetradecenoate (n-C14:1)  (cytosol)
   Genes: k141_5_11

14. Acyl-[acyl-carrier-protein] synthetase  (n-C16:1) (AACPS4)
   Acyl carrier protein + ATP + Hexadecenoate (n-C16:1) -> AMP + Cis-hexadec-9-enoyl-[acyl-carrier protein] (n-C16:1) + Diphosphate  (cytosol)
   Genes: k141_1_163

15. Fatty-acyl-ACP hydrolase (FA161ACPHi), EC 3.1.2.14
   H2O + Cis-hexadec-9-enoyl-[acyl-carrier protein] (n-C16:1) -> Acyl carrier protein + H+ + Hexadecenoate (n-C16:1)  (cytosol)
   Genes: k141_5_11

16. Acyl-[acyl-carrier-protein] synthetase  (n-C8:0) (AACPS9), EC 6.2.1.
   Acyl carrier protein + ATP + Octanoate (n-C8:0) -> AMP + Octanoyl-ACP (n-C8:0ACP) + Diphosphate  (cytosol)
   Genes: k141_1_163

17. Fatty-acyl-ACP hydrolase (FA80ACPHi), EC 3.1.2.21
   H2O + Octanoyl-ACP (n-C8:0ACP) -> Acyl carrier protein + H+ + Octanoate (n-C8:0)  (cytosol)

18. Fatty-acid-CoA ligase (tetradecanoate transport via vectoral Co-A coupling) (FACOAL140t2pp)
   ATP [cytosol] + CoA [cytosol] + H+ [periplasm] + Tetradecanoate (n-C14:0) [periplasm] -> AMP [cytosol] + H+ [cytosol] + Diphosphate [cytosol] + Tetradecanoyl-CoA (n-C14:0CoA) [cytosol]
   Genes: k141_23_14 or k141_53_113 or k141_6_3

19. Fatty-acid-CoA thioesterase (tetradecanoate) (FACOAE140), EC 3.1.2.2
   H2O + Tetradecanoyl-CoA (n-C14:0CoA) -> CoA + H+ + Tetradecanoate (n-C14:0)  (cytosol)
   Genes: k141_67_6

20. Fatty-acid-CoA ligase (tetradecenoate transport via vectoral Co-A coupling) (FACOAL141t2pp)
   ATP [cytosol] + CoA [cytosol] + H+ [periplasm] + Tetradecenoate (n-C14:1) [periplasm] -> AMP [cytosol] + H+ [cytosol] + Diphosphate [cytosol] + Tetradecenoyl-CoA (n-C14:1CoA) [cytosol]
   Genes: k141_23_14 or k141_53_113 or k141_6_3

21. Fatty-acid-CoA thioesterase (tetradecenoate) (FACOAE141)
   H2O + Tetradecenoyl-CoA (n-C14:1CoA) -> CoA + H+ + Tetradecenoate (n-C14:1)  (cytosol)
   Genes: k141_67_6

22. Fatty-acid-CoA ligase (hexadecanoate transport via vectoral Co-A coupling) (FACOAL160t2pp)
   ATP [cytosol] + CoA [cytosol] + H+ [periplasm] + Hexadecanoate (n-C16:0) [periplasm] -> AMP [cytosol] + H+ [cytosol] + Palmitoyl-CoA (n-C16:0CoA) [cytosol] + Diphosphate [cytosol]
   Genes: k141_23_14 or k141_53_113 or k141_6_3

23. Fatty-acid-CoA thioesterase (hexadecanoate) (FACOAE160), EC 3.1.2.2, 3.1.2.22
   H2O + Palmitoyl-CoA (n-C16:0CoA) -> CoA + H+ + Hexadecanoate (n-C16:0)  (cytosol)
   Genes: k141_67_6

24. Fatty-acid-CoA ligase (hexadecenoate transport via vectoral Co-A coupling) (FACOAL161t2pp)
   ATP [cytosol] + CoA [cytosol] + H+ [periplasm] + Hexadecenoate (n-C16:1) [periplasm] -> AMP [cytosol] + H+ [cytosol] + Hexadecenoyl-CoA (n-C16:1CoA) [cytosol] + Diphosphate [cytosol]
   Genes: k141_23_14 or k141_53_113 or k141_6_3

25. Fatty-acid-CoA thioesterase (hexadecenoate) (FACOAE161)
   H2O + Hexadecenoyl-CoA (n-C16:1CoA) -> CoA + H+ + Hexadecenoate (n-C16:1)  (cytosol)
   Genes: k141_67_6

26. Fatty-acid-CoA ligase (octadecanoate transport via vectoral Co-A coupling) (FACOAL180t2pp)
   ATP [cytosol] + CoA [cytosol] + H+ [periplasm] + Octadecanoate (n-C18:0) [periplasm] -> AMP [cytosol] + H+ [cytosol] + Diphosphate [cytosol] + Stearoyl-CoA (n-C18:0CoA) [cytosol]
   Genes: k141_23_14 or k141_53_113 or k141_6_3

27. Fatty-acid-CoA thioesterase (octadecanoate) (FACOAE180), EC 3.1.2.2
   H2O + Stearoyl-CoA (n-C18:0CoA) -> CoA + H+ + Octadecanoate (n-C18:0)  (cytosol)
   Genes: k141_67_6

28. Fatty-acid-CoA ligase (octadecenoate transport via vectoral Co-A coupling) (FACOAL181t2pp)
   ATP [cytosol] + CoA [cytosol] + H+ [periplasm] + Octadecenoate (n-C18:1) [periplasm] -> AMP [cytosol] + H+ [cytosol] + Octadecenoyl-CoA (n-C18:1CoA) [cytosol] + Diphosphate [cytosol]
   Genes: k141_23_14 or k141_53_113 or k141_6_3

29. Fatty-acid-CoA thioesterase (octadecenoate) (FACOAE181)
   H2O + Octadecenoyl-CoA (n-C18:1CoA) -> CoA + H+ + Octadecenoate (n-C18:1)  (cytosol)
   Genes: k141_67_6

30. Fatty-acid-CoA ligase (hexanoate transport via vectoral Co-A coupling) (FACOAL60t2pp)
   ATP [cytosol] + CoA [cytosol] + H+ [periplasm] + Hexanoate (n-C6:0) [periplasm] -> AMP [cytosol] + H+ [cytosol] + Hexanoyl-CoA (n-C6:0CoA) [cytosol] + Diphosphate [cytosol]
   Genes: k141_23_14 or k141_53_113 or k141_6_3

31. Fatty-acid-CoA thioesterase (hexanoate) (FACOAE60)
   H2O + Hexanoyl-CoA (n-C6:0CoA) -> CoA + H+ + Hexanoate (n-C6:0)  (cytosol)
   Genes: k141_67_6

32. Fatty-acid-CoA ligase (octanoate transport via vectoral Co-A coupling) (FACOAL80t2pp)
   ATP [cytosol] + CoA [cytosol] + H+ [periplasm] + Octanoate (n-C8:0) [periplasm] -> AMP [cytosol] + H+ [cytosol] + Octanoyl-CoA (n-C8:0CoA) [cytosol] + Diphosphate [cytosol]
   Genes: k141_23_14 or k141_53_113 or k141_6_3

33. Fatty-acid-CoA thioesterase (octanoate) (FACOAE80)
   H2O + Octanoyl-CoA (n-C8:0CoA) -> CoA + H+ + Octanoate (n-C8:0)  (cytosol)
   Genes: k141_67_6

34. Glucosamine-1-phosphate N-acetyltransferase (G1PACT), EC 2.3.1.157, 2.3.1.4
   Acetyl-CoA + D-Glucosamine 1-phosphate -> N-Acetyl-D-glucosamine 1-phosphate + CoA + H+  (cytosol)
   Genes: k141_39_11

35. UDP-N-acetylglucosamine diphosphorylase (UAGDP), EC 2.7.7.23
   N-Acetyl-D-glucosamine 1-phosphate + H+ + UTP -> Diphosphate + UDP-N-acetyl-D-glucosamine  (cytosol)
   Genes: k141_39_11

36. UDP-N-acetylglucosamine 1-carboxyvinyltransferase (UAGCVT), EC 2.5.1.7
   Phosphoenolpyruvate + UDP-N-acetyl-D-glucosamine -> Phosphate + UDP-N-acetyl-3-O-(1-carboxyvinyl)-D-glucosamine  (cytosol)
   Genes: k141_52_26

37. UDP-N-acetylenolpyruvoylglucosamine reductase (UAPGR), EC 1.3.1.98
   H+ + NADPH + UDP-N-acetyl-3-O-(1-carboxyvinyl)-D-glucosamine -> NADP+ + UDP-N-acetylmuramate  (cytosol)
   Genes: k141_43_22

38. UDP-N-acetylmuramoyl-L-alanine synthetase (UAMAS), EC 6.3.2.8
   L-Alanine + ATP + UDP-N-acetylmuramate -> ADP + H+ + Phosphate + UDP-N-acetylmuramoyl-L-alanine  (cytosol)
   Genes: k141_41_34

39. UDP-N-acetylmuramoyl-L-alanyl-D-glutamate synthetase (UAMAGS), EC 6.3.2.9
   ATP + D-Glutamate + UDP-N-acetylmuramoyl-L-alanine -> ADP + H+ + Phosphate + UDP-N-acetylmuramoyl-L-alanyl-D-glutamate  (cytosol)
   Genes: k141_41_31

40. UDP-N-acetylmuramoyl-L-alanyl-D-glutamyl-meso-2,6-diaminopimelate synthetase (UAAGDS), EC 6.3.2.13
   Meso-2,6-Diaminoheptanedioate + ATP + UDP-N-acetylmuramoyl-L-alanyl-D-glutamate -> ADP + H+ + Phosphate + UDP-N-acetylmuramoyl-L-alanyl-D-gamma-glutamyl-meso-2,6-diaminopimelate  (cytosol)
   Genes: k141_41_29 or k141_41_31 or k141_41_74

41. UTP-glucose-1-phosphate uridylyltransferase (irreversible) (GALUi), EC 2.7.7.64, 2.7.7.9
   D-Glucose 1-phosphate + H+ + UTP -> Diphosphate + UDPglucose  (cytosol)
   Genes: k141_12_21 or k141_31_23 or k141_56_67

42. Glutamine-fructose-6-phosphate transaminase (GF6PTA), EC 2.6.1.16
   D-Fructose 6-phosphate + L-Glutamine -> D-Glucosamine 6-phosphate + L-Glutamate  (cytosol)
   Genes: k141_56_4

43. Phosphoglucosamine mutase (PGAMT), EC 5.4.2.10
   D-Glucosamine 1-phosphate <-> D-Glucosamine 6-phosphate  (cytosol)
   Genes: k141_56_16

44. Glutamate racemase (GLUR), EC 5.1.1.3
   D-Glutamate <-> L-Glutamate  (cytosol)
   Genes: k141_47_52

45. Mannose-1-phosphate guanylyltransferase (GDP) (MAN1PT2), EC 2.7.7.22
   GDP + H+ + D-Mannose 1-phosphate -> GDP-D-mannose + Phosphate  (cytosol)
   Genes: k141_31_23 or k141_53_105

46. GDP-mannose mannosyl hydrolase (GDPMNH)
   GDP-D-mannose + H2O -> GDP + H+ + D-Mannose  (cytosol)

47. Myo-inositol 1-phosphatase (MI1PP), EC 3.1.3.25
   H2O + 1D-myo-Inositol 1-phosphate -> Myo-Inositol + Phosphate  (cytosol)
   Genes: k141_28_19

48. Undecaprenyl-diphosphatase (UDCPDP)
   H2O + Undecaprenyl diphosphate -> H+ + Phosphate + Undecaprenyl phosphate  (cytosol)
   Genes: k141_12_39

49. Undecaprenyl-diphosphatase (periplasm) (UDCPDPex)
   H2O + Undecaprenyl diphosphate -> H+ + Phosphate + Undecaprenyl phosphate  (extracellular space)
   Genes: k141_12_39